AGORA2 Enterococcus faecium E1904: Cholesterol metabolism
Organism: Enterococcus faecium E1904
4 reactions and 4 genes.

1. Dimethylallyltranstransferase (DMATT), EC 2.5.1.1
   Dimethylallyl diphosphate + Isopentenyl diphosphate -> Geranyl diphosphate + Diphosphate  (cytosol)
   Genes: unknown genes and OK7_RS19645
   Rhea 22411; KEGG R01658; MetaNetX MNXR97512

2. Geranyltranstransferase (GRTT), EC 2.5.1.10
   Geranyl diphosphate + Isopentenyl diphosphate -> Farnesyl diphosphate + Diphosphate  (cytosol)
   Genes: unknown genes and OK7_RS19645
   Rhea 19364; KEGG R02003; MetaNetX MNXR99634

3. Farnesyltranstransferase (FRTT), EC 2.5.1.29
   Farnesyl diphosphate + Isopentenyl diphosphate -> 2-trans,6-trans,10-trans-geranylgeranyl diphosphate(3-) + Diphosphate  (cytosol)
   Genes: OK7_RS17755 or OK7_RS17750
   MetaNetX MNXR55435

4. Farnesyltranstransferase (Trans, Trans, Cis-Geranylgeranyl Diphosphate-Generating) (FT), EC 2.5.1.-
   Farnesyl diphosphate + Isopentenyl diphosphate -> Diphosphate + trans,trans,cis-Geranylgeranyl diphosphate  (cytosol)
   Genes: OK7_RS16745
   MetaNetX MNXR99666

Genes: OK7_RS19645, OK7_RS17755, OK7_RS17750, OK7_RS16745